De Novo Triacylglycerol Biosynthesis TG(14:0/16:1(9Z)/20:0) (SMP0085491, PW086510)

Organism: Caenorhabditis elegans
Category: Metabolic

Reactions and transport:
1. NADH + Dihydroxyacetone phosphate + Hydrogen Ion => NAD + Glycerol 3-phosphate; catalyst: Glycerol-3-phosphate dehydrogenase [NAD(+)], cytoplasmic (gpdh-2)
2. Tetradecanoyl-CoA + Glycerol 3-phosphate => Coenzyme A + LPA(14:0/0:0); catalyst: Probable glycerol-3-phosphate acyltransferase, mitochondrial (acl-6)
3. Transport: LPA(14:0/0:0) [Mitochondrial Outer Membrane] => LPA(14:0/0:0) [Endoplasmic Reticulum Membrane]
4. LPA(14:0/0:0) + Palmitoleyl-CoA => Coenzyme A + PA(14:0/16:1(9Z)); catalyst: Putative 1-acyl-sn-glycerol-3-phosphate acyltransferase acl-1 (acl-1)
5. Water + PA(14:0/16:1(9Z)) => DG(14:0/16:1(9Z)/0:0) + Phosphate; catalyst: LiPIN (Mammalian lipodystrophy associated) homolog (lpin-1)
6. Eicosanoyl-CoA + DG(14:0/16:1(9Z)/0:0) => Coenzyme A + TG(14:0/16:1(9Z)/20:0); catalyst: O-acyltransferase (mboa-2)

Linked pathways:
Glycolysis via Dihydroxyacetone phosphate

Proteins:
Probable glycerol-3-phosphate dehydrogenase 2 (gpdh-2, P34517); O-acyltransferase (mboa-2, Q9NCE1); LiPIN (Mammalian lipodystrophy associated) homolog (lpin-1, Q9XXT5); Putative 1-acyl-sn-glycerol-3-phosphate acyltransferase acl-1 (acl-1, Q93841); Probable glycerol-3-phosphate acyltransferase, mitochondrial (acl-6, Q22949)

Metabolites:
Coenzyme A; DG(14:0/16:1(9Z)/0:0); Dihydroxyacetone phosphate; Eicosanoyl-CoA; Glycerol 3-phosphate; Hydrogen Ion; LPA(14:0/0:0); NAD; NADH; PA(14:0/16:1(9Z)); Palmitoleyl-CoA; Phosphate; TG(14:0/16:1(9Z)/20:0); Tetradecanoyl-CoA; Water

Summary:
A triglyceride (TG, triacylglycerol, TAG, or triacylglyceride) is an ester derived from glycerol and three fatty acids. Triglycerides are the main constituents of body fat in humans and other animals, as well as vegetable fat (Wikipedia). De novo biosynthesis of triglycerides is also known as the phosphatidic acid pathway. All membrane-localized enzymes are coloured dark green in the image. First, dihydroxyacetone phosphate (or glycerone phosphate) from glycolysis is used by the cytoplasmic enzyme glycerol-3-phosphate dehydrogenase [NAD(+)] to synthesize sn-glycerol 3-phosphate. Second, the mitochondrial outer membrane enzyme glycerol-3-phosphate acyltransferase esterifies an acyl-group to the sn-1 position of sn-glycerol 3-phosphate to form 1-acyl-sn-glycerol 3-phosphate (lysophosphatidic acid or LPA). The next three steps are localized to the endoplasmic reticulum membrane. The enzyme 1-acyl-sn-glycerol-3-phosphate acyltransferase converts LPA into phosphatidic acid (1,2-diacyl-sn-glycerol 3-phosphate) by esterifying an acyl-group to the sn-2 position of the glycerol backbone. Next, phosphatidate phosphatase catalyzes the conversion of phosphatidic acid into diacylglycerol. Last, the enzyme diacylglycerol O-acyltransferase synthesizes triacylglycerol from diacylglycerol and a fatty acyl-CoA.